SRR9220378.asm1 (Gibbons-Lab/2021_microbiome_course_data): Alanine and Aspartate Metabolism
Organism: an organism or community that the file does not name
5 reactions and 10 genes.
The model file names no subsystems; reactions are grouped by the subsystem or pathway that their identifiers have in BiGG, VMH, KEGG or MetaCyc, so a group may be only a fragment of its pathway.

1. Alanine racemase, EC 5.1.1.1
   L-Alanine ⇌ D-Alanine  (cytosol)
   Genes: k141_16_519 or k141_6_25
   Rhea 20249, 20250; KEGG R00401; MetaNetX MNXR95693

2. L-alanine transaminase, EC 2.6.1.2
   2-Oxoglutarate + L-Alanine ⇌ L-Glutamate + Pyruvate  (cytosol)
   Genes: k141_11_214 or k141_12_232 or k141_16_129 or k141_16_505
   Rhea 19453, 19454; KEGG R00258; MetaNetX MNXR95698

3. Aspartate transaminase, EC 2.6.1.1
   2-Oxoglutarate + L-Aspartate ⇌ L-Glutamate + Oxaloacetate  (cytosol)
   Genes: k141_11_214 or k141_12_232 or k141_12_283 or k141_16_129
   Rhea 21824, 21825; KEGG R00355; MetaNetX MNXR96079

4. L-asparaginase, EC 3.5.1.1, 3.5.1.38, 3.5.5.4
   L-Asparagine + H2O → L-Aspartate + Ammonium  (cytosol)
   Genes: k141_11_163 or k141_15_123 or k141_16_212
   Rhea 21016, 21017; KEGG R00485; MetaNetX MNXR96056

5. Asparagine synthase (glutamine-hydrolysing), EC 6.3.5.4
   L-Aspartate + ATP + L-Glutamine + H2O → AMP + L-Asparagine + L-Glutamate + H+ + Diphosphate  (cytosol)
   Genes: k141_16_212
   Rhea 12228, 12229; KEGG R00578; MetaNetX MNXR96059

Genes: k141_16_519, k141_6_25, k141_11_214, k141_12_232, k141_16_129, k141_16_505, k141_11_163, k141_15_123, k141_16_212, k141_12_283